A KEGG organism pathway
Organism: Rhodococcus sp. P1Y (Prokaryotes > Bacteria > Actinomycetota > Rhodococcus)
The steps and any description are KEGG's general ones. This genome's genes are matched to them by orthology.

[Genes]
- D8W71_22855: undecaprenyl/decaprenyl-phosphate alpha-N-acetylglucosaminyl 1-phosphate transferase [K02851; EC 2.7.8.33, 2.7.8.35]

This pathway is Exopolysaccharide biosynthesis - Rhodococcus sp. P1Y.
KEGG pathway rhop00543
Class: Metabolism > Glycan biosynthesis and metabolism
